AGORA2 Clostridioides difficile CIP 107932: Sulfur metabolism
Organism: Clostridioides difficile CIP 107932
8 reactions and 22 genes.

- S-Alkyl-L-cysteine S-oxide <=> 2-aminoacrylic acid + Alkyl sulfenate in the cytosol. S-Alkyl-L-cysteine S-oxide alkyl-sulfenate-lyase, encoded by WP_009890930.1 or EAA_RS0213515 or WP_032508336.1 or EAA_RS0209645 or EAA_RS0213710.
- 2 Aryl thiol + Hydroperoxide <=> Water + alcohol + Oxidized thiol-containing reductant (R-S-S-R) in the cytosol. thiol-containing-reductant:hydroperoxide oxidoreductase, encoded by bcp [WP_003439443.1].
- Acetoacetate + Coenzyme M + Nicotinamide adenine dinucleotide phosphate <=> Carbon dioxide + Nicotinamide adenine dinucleotide phosphate - reduced + 2-(2-Oxopropylthio)ethanesulfonate in the cytosol. 2-mercaptoethanesulfonate,acetoacetate:NADP+ oxidoreductase, encoded by WP_003434033.1 or trxB [WP_003416869.1].
- Water + S-Methyl-3-phospho-1-thio-D-glycerate <=> proton + S-Methyl-1-thio-D-glycerate + hydrogenphosphate in the cytosol. S-Methyl-3-phospho-1-thio-D-glycerate phosphohydrolase, encoded by EAA_RS0217995 or WP_009892188.1.
- Water + 2 proton + thiocyanate <=> Carbonyl sulfide + Ammonium in the cytosol. thiocyanate aminohydrolase, encoded by EAA_RS0210400.
- proton + Nicotinamide adenine dinucleotide phosphate - reduced + Oxidized thioredoxin <=> Nicotinamide adenine dinucleotide phosphate + Reduced thioredoxin in the cytosol. Thioredoxin reductase (EC 1.8.1.9), encoded by EAA_RS0210595 or KNZ77_RS08325 [WP_003430157.1] or EAA_RS0208655 or EAA_RS0211750.
- 2 Reduced glutathione + thiosulfate(2-) <=> Oxidized glutathione + Hydrogen sulfide + Sulfite in the cytosol. Thiosulfate thiol sulfurtransferase, encoded by EAA_RS0218505 or EAA_RS0214960 or EAA_RS0203870 or WP_009888559.1 or EAA_RS0206115 or WP_009892319.1.
- 3 Oxidized ferredoxin + 3 Water + Hydrogen sulfide <=> 3 Reduced ferredoxin + 2 proton + Sulfite in the cytosol. Sulfite reductase (ferredoxin) (EC 1.8.7.1), encoded by EAA_RS0212180.